One subsystem of ecoli_k12-draft (kshitijtandon/fisabio-gapseq-workshop), a genome-scale metabolic model of an organism or community that the file does not name: 15 reactions and 4 genes.

1. ATP:2'-deoxy-5-hydroxymethylcytidine-5'-diphosphate phosphotransferase, EC 2.7.4.6
   ATP + 2'-Deoxy-5-hydroxymethylcytidine-5'-diphosphate <=> ADP + 2'-Deoxy-5-hydroxymethylcytidine-5'-triphosphate  (cytosol)
   Genes: NP_417013.1

2. ATP:UDP phosphotransferase, EC 2.7.4.6
   ATP + UDP <=> ADP + UTP  (cytosol)
   Genes: NP_417013.1

3. ATP:GDP phosphotransferase, EC 2.7.4.6
   ATP + GDP <=> ADP + GTP  (cytosol)
   Genes: NP_417013.1

4. ATP:nucleoside-diphosphate phosphotransferase, EC 2.7.4.6
   ATP + NDP <=> ADP + NTP  (cytosol)
   Genes: NP_417013.1

5. ATP:CDP phosphotransferase, EC 2.7.4.6
   ATP + CDP <=> ADP + CTP  (cytosol)
   Genes: NP_417013.1

6. ATP:IDP phosphotransferase, EC 2.7.4.6
   ATP + IDP <=> ADP + ITP  (cytosol)
   Genes: NP_417013.1

7. ATP:dADP phosphotransferase, EC 2.7.4.6
   ATP + dADP <=> ADP + dATP  (cytosol)
   Genes: NP_417013.1

8. ATP:dGDP phosphotransferase, EC 2.7.4.6
   ATP + dGDP <=> ADP + dGTP  (cytosol)
   Genes: NP_417013.1

9. ATP:dTMP phosphotransferase, EC 2.7.4.13, 2.7.4.12
   H+ + ATP + dTMP <=> ADP + dTDP  (cytosol)
   Genes: NP_415616.1 or NP_418105.1

10. ATP:dTDP phosphotransferase, EC 2.7.4.6
   ATP + dTDP <=> ADP + TTP  (cytosol)
   Genes: NP_417013.1

11. ATP:dUMP phosphotransferase, EC 2.7.4.12, 2.7.4.13, 2.7.4.9
   H+ + ATP + dUMP <=> ADP + dUDP  (cytosol)
   Genes: NP_415616.1

12. ATP:dUDP phosphotransferase, EC 2.7.4.6
   ATP + dUDP <=> ADP + dUTP  (cytosol)
   Genes: NP_417013.1

13. ATP:dCDP phosphotransferase, EC 2.7.4.6
   ATP + dCDP <=> ADP + dCTP  (cytosol)
   Genes: NP_417013.1

14. ATP:dIDP phosphotransferase, EC 2.7.4.6
   ATP + dIDP <=> ADP + dITP  (cytosol)
   Genes: NP_417013.1

15. ATP:deoxynucleoside-phosphate phosphotransferase, EC 2.7.4.25, 2.7.4.14, 2.7.4.13
   ATP + Deoxynucleoside phosphate <=> ADP + Deoxynucleoside diphosphate  (cytosol)
   Genes: NP_415430.1

Subsystem: pyrimidine deoxyribonucleotide phosphorylation